Path2Models BMID000000140349: Reactions with no subsystem (part 3 of 4)
Organism: Neisseria meningitidis (strain alpha14)
573 reactions and 322 genes.

reaction | equation | compartment | EC | gene rule | PMID
MNXR37315_i | a 3-oxo-cis-Δ7-tetradecenoyl-[acp] + CO(2) + holo-[acyl-carrier protein] ⇌ a cis-Δ5-dodecenoyl-[acp] + a malonyl-[acp] | intracellular | 2.3.1.41 | MetaCyc_GJMX_258_MONOMER or MetaCyc_GJMX_1816_MONOMER | -
MNXR24132_i | H(+) + a trans-Δ3-cis-Δ5-dodecenoyl-[acp] + NADPH ⇌ a cis-Δ5-dodecenoyl-[acp] + NADP(+) | intracellular | 1.3.1.10 | - | -
MNXR14636_i: primary_alcohol:NADP+ oxidoreductase | H(+) + aldehyde + NADPH ⇌ NADP(+) + a primary alcohol | intracellular | 1.1.1.2, 1.1.1.71 | MetaCyc_GJMX_488_MONOMER | -
MNXR56440_i: phosphate-monoester phosphohydrolase | a primary alcohol + phosphate ⇌ phosphate monoester (0) + H2O | intracellular | 3.1.3.1, 3.1.3.2 | MetaCyc_GJMX_1300_MONOMER | -
RXN-14050 | 1-pyrroline-3-hydroxy-5-carboxylate + NADP(+) + 2 H2O ⇌ NADPH + H(+) + 4-hydroxy-L-glutamate: C5H8NO5 | intracellular | - | MetaCyc_GJMX_1636_MONOMER | -
MNXR62701_i | H(+) + NADPH + selenodiglutathione(2-) ⇌ H(+) + NADP(+) + glutathione + glutathioselenol(1-) | intracellular | - | - | -
MNXR62703_i | H(+) + NADPH + glutathioselenol(1-) ⇌ NADP(+) + glutathione + hydrogen selenide | intracellular | - | - | -
MNXR23659_i | hypoglycin A + glutathione ⇌ hypoglycin B + L-cysteinylglycine | intracellular | 2.3.2.2 | MetaCyc_GJMX_956_MONOMER | -
MNXR59599_i: S-(2-Hydroxyacyl)glutathione hydrolase | H2O + S-(2-hydroxyacyl)glutathione ⇌ glutathione + 2-hydroxy carboxylate | intracellular | 3.1.2.6 | MetaCyc_GJMX_178_MONOMER | -
MNXR62674_i | 3 H(+) + selenous acid + AMP + glutathione disulfide(2-) ⇌ 2 H(+) + adenosine 5'-phosphoselenate + 2 glutathione | intracellular | 1.8.4.9 | - | -
MNXR22342_i | H(+) + NADPH + 3-[(3aS,4S,7aS)-7a-methyl-1,5-dioxo-octahydro-1H-inden-4-yl]propanoyl-CoA ⇌ 5-hydroxy-3-[(3aS,4S,5R,7aS)-7a-methyl-1,5-dioxo-octahydro-1H-inden-4-yl]propanoyl-CoA + NADP(+) | intracellular | 1.1.1.145 | - | -
MNXR62680_i | AH2 + (2E)-3-[(3aS,4S,5R,7aS)-5-hydroxy-7a-methyl-1-oxo-octahydro-1H-inden-4-yl]prop-2-enoyl-CoA ⇌ 5-hydroxy-3-[(3aS,4S,5R,7aS)-7a-methyl-1,5-dioxo-octahydro-1H-inden-4-yl]propanoyl-CoA + an oxidized electron acceptor | intracellular | 1.3.99.- | - | -
MNXR60369_i: D-amino-acid:(acceptor) oxidoreductase (deaminating) | H2O + a D-amino acid + an oxidized electron acceptor ⇌ H(+) + NH4(+) + AH2 + a 2-oxocarboxylate | intracellular | 1.4.99.1 | MetaCyc_GJMX_1866_MONOMER | -
MNXR37222_i | 4 H(+) + H2O + 4 porphobilinogen(1-) ⇌ 4 H(+) + 4 NH4(+) + hydroxymethylbilane | intracellular | 2.5.1.61 | MetaCyc_GJMX_423_MONOMER | -
MNXR32575_i | H2O + uroporphyrinogen III(8-) ⇌ hydroxymethylbilane | intracellular | 4.2.1.75 | MetaCyc_GJMX_666_MONOMER | -
MNXR1067_i: R07641 | 2 H(+) + carbamoyl phosphate(2-) + 2 ADP + phosphate ⇌ NH4(+) + 2 ATP + bicarbonate | intracellular | 6.3.4.16, 6.3.5.5 | MetaCyc_GJMX_314_MONOMER or MetaCyc_GJMX_319_MONOMER | -
MNXR3146_i | H(+) + (S)-2-hydroxy-2-ethyl-3-oxobutanoate + NADPH ⇌ (2R,3R)-2,3-dihydroxy-3-methylpentanoate + NADP(+) | intracellular | 1.1.1.86 | MetaCyc_GJMX_1373_MONOMER | -
MNXR7442_i: protein-dithiol:NADP+ oxidoreductase | H(+) + [protein]-disulfide + NADPH ⇌ [protein]-dithiol + NADP(+) | intracellular | 1.8.1.8 | MetaCyc_GJMX_1327_MONOMER | -
MNXR15376_i: O3-Acetyl-L-serine acetate-lyase (adding hydrogen sulfide) | 2 H(+) + acetate + L-selenocysteine zwitterion ⇌ H(+) + O-acetyl-L-serine zwitterion + hydrogen selenide | intracellular | 2.5.1.47 | MetaCyc_GJMX_652_MONOMER | -
MNXR15807_i: O3-acetyl-L-serine:thiosulfate 2-amino-2-carboxyethyltransferase (reducing, L-cysteine-forming) | H(+) + thioredoxin + trioxidosulfanidosulfate(1-) + O-acetyl-L-serine zwitterion ⇌ thioredoxin disulfide + acetate + L-cysteine zwitterion + HSO(3)(-) | intracellular | 2.5.1.47, 2.5.1.49, 4.2.99.8 | NMO_0652 | -
MNXR1171_i: citrate oxaloacetate-lyase (forming acetate from the pro-S carboxymethyl group of citrate) | citrate ⇌ acetate + oxaloacetate | intracellular | 4.1.3.6 | NMO_0850 | -
MNXR8469_i: 4-Methylumbelliferyl-acetate acylhydrolase | H2O + 4-methylumbelliferyl acetate ⇌ H(+) + acetate + 4-methylumbelliferone | intracellular | 3.1.1.56 | MetaCyc_GJMX_1140_MONOMER | -
MNXR35585_i: phenyl acetate acetylhydrolase | H2O + phenyl acetate ⇌ H(+) + acetate + phenol | intracellular | 3.1.1.2 | MetaCyc_GJMX_1488_MONOMER | -
MNXR59230_i: aryl-sulfate sulfohydrolase | H(+) + phenol + sulfate ⇌ aryl sulfate + H2O | intracellular | 3.1.6.1 | MetaCyc_GJMX_1621_MONOMER | -
MNXR37177_i | a quinone + (S)-malate ⇌ a quinol + oxaloacetate | intracellular | 1.1.5.4 | MetaCyc_GJMX_71_MONOMER | -
MNXR52452_i | a menaquinol + oxaloacetate ⇌ a menaquinone + (S)-malate | intracellular | 1.1.5.4 | - | -
MNXR63934_i | protoporphyrinogen(2-) + 3 a menaquinone ⇌ 3 a menaquinol + Protoporphyrin | intracellular | 1.3.5.3 | - | -
MNXR52112_i | succinate(2-) + a menaquinone ⇌ a menaquinol + fumarate(2-) | intracellular | 1.3.5.4 | MetaCyc_GJMX_852_MONOMER | -
MNXR22505_i | L-canavanine + fumarate(2-) ⇌ canavaninosuccinate | intracellular | 4.3.2.1 | MetaCyc_GJMX_520_MONOMER | -
MNXR20784_i | H(+) + canavaninosuccinate + diphosphate(3-) + AMP ⇌ O-ureidohomoserine + ATP + L-aspartate(1-) | intracellular | 6.3.4.5 | MetaCyc_GJMX_47_MONOMER | -
MNXR61478_i | H2O + oxaloacetate + propanoyl-CoA ⇌ H(+) + CoA + (2S,3S)-2-methylcitrate(3-) | intracellular | 2.3.3.5 | MetaCyc_GJMX_1606_MONOMER | -
MNXR21031_i | (5-hydroxyindol-3-yl)acetaldehyde + L-cysteine zwitterion ⇌ 5-hydroxyindole thiazolidine carboxylate + H2O | intracellular | - | - | -
MNXR23192_i | H(+) + HSO(3)(-) ⇌ HSO(3)(-) | intracellular | - | - | -
MNXR64198_i | thioredoxin ⇌ thioredoxin disulfide + 2 e(-) | intracellular | - | - | -
MNXR63596_i | thioredoxin + a protein-L-methionine-(S)-S-oxide ⇌ thioredoxin disulfide + H2O + L-methionine zwitterion | intracellular | 1.8.4.11 | MetaCyc_GJMX_1973_MONOMER | -
MNXR61744_i | H2O + a protein with N-terminal methionine ⇌ L-methionine zwitterion + a peptide | intracellular | 3.4.11.18 | MetaCyc_GJMX_74_MONOMER | -
MNXR61742_i | protein polypeptide chain ⇌ a peptide | intracellular | 3.4.11.15, 3.4.11.20, 3.4.11.21, 3.4.11.3, 3.4.11.6, 3.4.18.1, 3.4.21.-, 3.4.21.1, 3.4.21.10, 3.4.21.100, 3.4.21.102, 3.4.21.103, 3.4.21.106, 3.4.21.107, 3.4.21.108, 3.4.21.109, 3.4.21.112, 3.4.21.117, 3.4.21.118, 3.4.21.12, 3.4.21.19, 3.4.21.2, 3.4.21.20, 3.4.21.25, 3.4.21.26, 3.4.21.3, 3.4.21.34, 3.4.21.35, 3.4.21.36, 3.4.21.37, 3.4.21.39, 3.4.21.4, 3.4.21.48, 3.4.21.49, 3.4.21.50, 3.4.21.53, 3.4.21.57, 3.4.21.59, 3.4.21.61, 3.4.21.62, 3.4.21.63, 3.4.21.64, 3.4.21.65, 3.4.21.66, 3.4.21.67, 3.4.21.70, 3.4.21.71, 3.4.21.76, 3.4.21.78, 3.4.21.79, 3.4.21.80, 3.4.21.81, 3.4.21.82, 3.4.21.90, 3.4.21.91, 3.4.21.92, 3.4.21.93, 3.4.21.94, 3.4.21.96, 3.4.21.97, 3.4.21.99, 3.4.22.1, 3.4.22.10, 3.4.22.15, 3.4.22.16, 3.4.22.2, 3.4.22.25, 3.4.22.27, 3.4.22.3, 3.4.22.30, 3.4.22.31, 3.4.22.32, 3.4.22.33, 3.4.22.34, 3.4.22.35, 3.4.22.37, 3.4.22.38, 3.4.22.39, 3.4.22.41, 3.4.22.42, 3.4.22.43, 3.4.22.44, 3.4.22.46, 3.4.22.47, 3.4.22.48, 3.4.22.50, 3.4.22.51, 3.4.22.52, 3.4.22.6, 3.4.22.67, 3.4.22.7, 3.4.22.8, 3.4.23.1, 3.4.23.12, 3.4.23.16, 3.4.23.18, 3.4.23.19, 3.4.23.2, 3.4.23.20, 3.4.23.21, 3.4.23.22, 3.4.23.23, 3.4.23.24, 3.4.23.25, 3.4.23.26, 3.4.23.28, 3.4.23.29, 3.4.23.3, 3.4.23.30, 3.4.23.31, 3.4.23.32, 3.4.23.34, 3.4.23.40, 3.4.23.41, 3.4.23.42, 3.4.23.44, 3.4.23.47, 3.4.23.49, 3.4.23.5, 3.4.24.1, 3.4.24.11, 3.4.24.12, 3.4.24.15, 3.4.24.17, 3.4.24.18, 3.4.24.20, 3.4.24.21, 3.4.24.22, 3.4.24.23, 3.4.24.24, 3.4.24.25, 3.4.24.26, 3.4.24.27, 3.4.24.28, 3.4.24.29, 3.4.24.30, 3.4.24.31, 3.4.24.33, 3.4.24.34, 3.4.24.35, 3.4.24.36, 3.4.24.37, 3.4.24.38, 3.4.24.39, 3.4.24.40, 3.4.24.41, 3.4.24.42, 3.4.24.43, 3.4.24.44, 3.4.24.45, 3.4.24.46, 3.4.24.47, 3.4.24.48, 3.4.24.49, 3.4.24.50, 3.4.24.51, 3.4.24.52, 3.4.24.53, 3.4.24.54, 3.4.24.6, 3.4.24.60, 3.4.24.61, 3.4.24.62, 3.4.24.63, 3.4.24.65, 3.4.24.66, 3.4.24.67, 3.4.24.69, 3.4.24.72, 3.4.24.73, 3.4.24.74, 3.4.24.78, 3.4.24.81, 3.4.24.83, 3.4.24.85, 3.4.25.1, 5.3.4.1 | MetaCyc_GJMX_416_MONOMER or MetaCyc_GJMX_1040_MONOMER or MetaCyc_GJMX_1402_MONOMER or MetaCyc_GJMX_1165_MONOMER or MetaCyc_GJMX_719_MONOMER or MetaCyc_GJMX_1146_MONOMER or MetaCyc_GJMX_292_MONOMER or MetaCyc_GJMX_434_MONOMER | -
MNXR61807_i | H2O + protein polypeptide chain ⇌ a peptide | intracellular | 3.4.24.-, 3.4.24.55, 3.4.24.76, 3.4.24.77 | MetaCyc_GJMX_1402_MONOMER | -
MNXR61783_i | oligopeptide ⇌ a peptide | intracellular | 3.4.21.83, 3.4.24.16, 3.4.24.70 | MetaCyc_GJMX_1402_MONOMER or MetaCyc_GJMX_1824_MONOMER | -
MNXR61741_i | H2O + protein polypeptide chain ⇌ an L-amino acid + a peptide | intracellular | 3.4.11.-, 3.4.11.13, 3.4.11.22, 3.4.11.23 | MetaCyc_GJMX_1248_MONOMER | -
MNXR61958_i | 5-L-glutamyl amino acid + a peptide ⇌ a (5-L-glutamyl)-L-peptide + an L-amino acid | intracellular | 2.3.2.2 | MetaCyc_GJMX_956_MONOMER | -
MNXR61739_i | H2O + a peptide ⇌ an L-amino acid + a peptide | intracellular | 3.4.11.1, 3.4.11.14, 3.4.11.16, 3.4.11.9, 3.4.16.5, 3.4.17.1, 3.4.17.18, 3.4.17.19 | MetaCyc_GJMX_1248_MONOMER or MetaCyc_GJMX_1368_MONOMER | -
MNXR61801_i | a cleaved type IV prepillin + a peptide ⇌ a type IV prepillin | intracellular | 3.4.23.43 | MetaCyc_GJMX_1705_MONOMER | -
MNXR61747_i | L-proline + a peptide ⇌ a L-prolyl peptide + H2O | intracellular | 3.4.11.5 | MetaCyc_GJMX_827_MONOMER | -
MNXR61786_i | H2O + a peptide with a leader sequence ⇌ a leader sequence + a peptide | intracellular | 3.4.21.89 | MetaCyc_GJMX_654_MONOMER | -
MNXR61806_i | H2O + peptidoglycan ⇌ N-acetylmuramate + a peptide | intracellular | 3.4.24.32, 3.5.1.28 | MetaCyc_GJMX_1116_MONOMER or MetaCyc_GJMX_890_MONOMER or MetaCyc_GJMX_1581_MONOMER | -
MNXR61805_i | a peptide ⇌ a collagen | intracellular | 3.4.24.3, 3.4.24.7 | MetaCyc_GJMX_1480_MONOMER | -
MNXR61809_i | H2O + a O-sialoglycoprotein ⇌ a peptide | intracellular | 3.4.24.57 | MetaCyc_GJMX_379_MONOMER | -
MNXR7457_i: 2'-Deoxyribonucleoside diphosphate:oxidized-thioredoxin 2'-oxidoreductase | thioredoxin + ribonucleoside diphosphate ⇌ thioredoxin disulfide + H2O + 2'-deoxyribonucleoside diphosphate | intracellular | 1.17.4.1 | MetaCyc_GJMX_1125_MONOMER or MetaCyc_GJMX_1127_MONOMER | -
MNXR64009_i | a cis-delta17-C36:1-[acp] + a malonyl-[acp] ⇌ a cis-delta19-3-oxo-C38:1-[acp] + CO(2) + holo-[acyl-carrier protein] | intracellular | 2.3.1.41 | MetaCyc_GJMX_258_MONOMER or MetaCyc_GJMX_1816_MONOMER | -
MNXR64020_i | a cis-delta11-3-oxo-C30:1-[acp] + CO(2) + holo-[acyl-carrier protein] ⇌ a cis-delta9-C28:1-[acp] + a malonyl-[acp] | intracellular | 2.3.1.41 | MetaCyc_GJMX_258_MONOMER or MetaCyc_GJMX_1816_MONOMER | -
MNXR64045_i | a cis-delta5-C24:1-[acp] + a malonyl-[acp] ⇌ a cis-delta7-3-oxo-C26:1-[acp] + CO(2) + holo-[acyl-carrier protein] | intracellular | 2.3.1.41 | MetaCyc_GJMX_258_MONOMER or MetaCyc_GJMX_1816_MONOMER | -
MNXR37885_i | CO(2) + a 3-oxo-palmitoyl-[acp] + holo-[acyl-carrier protein] ⇌ a myristoyl-[acp] + a malonyl-[acp] | intracellular | 2.3.1.41 | - | -
MNXR64034_i | a cis-delta11-C30:1-[acp] + a malonyl-[acp] ⇌ a cis-delta13-3-oxo-C32:1-[acp] + CO(2) + holo-[acyl-carrier protein] | intracellular | 2.3.1.41 | MetaCyc_GJMX_258_MONOMER or MetaCyc_GJMX_1816_MONOMER | -
MNXR64047_i | a cis-delta13-C32:1-[acp] + a malonyl-[acp] ⇌ a cis-delta15-3-oxo-C34:1-[acp] + CO(2) + holo-[acyl-carrier protein] | intracellular | 2.3.1.41 | MetaCyc_GJMX_258_MONOMER or MetaCyc_GJMX_1816_MONOMER | -
MNXR64038_i | a cis-docos-3-enoyl-[acp] + a malonyl-[acp] ⇌ a cis-delta5-3-oxo-C24:1-[acp] + CO(2) + holo-[acyl-carrier protein] | intracellular | 2.3.1.41 | MetaCyc_GJMX_258_MONOMER or MetaCyc_GJMX_1816_MONOMER | -
MNXR22734_i | ADP + an N10-formyl-tetrahydrofolate + phosphate ⇌ a tetrahydrofolate-glutamate + ATP + formate | intracellular | 6.3.4.3 | MetaCyc_GJMX_327_MONOMER | -
MNXR37108_i | a tetrahydrofolate-glutamate + ATP + L-glutamate ⇌ a tetrahydrofolate-glutamate + ADP + phosphate | intracellular | 6.3.2.17 | MetaCyc_GJMX_582_MONOMER | -
MNXR63935_i | Dimethylallyl diphosphate + polynucleotide ⇌ diphosphate(3-) + a tRNA containing N6-dimethylallyladenosine | intracellular | 2.5.1.75 | MetaCyc_GJMX_835_MONOMER | -
MNXR3900_i | H2O + dATP ⇌ H(+) + diphosphate(3-) + dAMP | intracellular | 3.6.1.- | MetaCyc_GJMX_525_MONOMER | -
MNXR62071_i | ATP + messenger RNA ⇌ diphosphate(3-) + messenger RNA | intracellular | 2.7.7.19 | MetaCyc_GJMX_726_MONOMER | -
MNXR20176_i | a biotinylated [BCCP monomer] + diphosphate(3-) + AMP ⇌ a [biotin-carboxyl-carrier protein monomer] + ATP + biotin | intracellular | 6.3.4.15 | MetaCyc_GJMX_95_MONOMER | -
MNXR64146_i | diphosphate(3-) + AMP + a (R)-2-hydroxy straight chain 2,3,4-saturated fatty acyl CoA ⇌ CoA + ATP + a (R)-2-hydroxy straight chain 2,3,4-saturated fatty acid | intracellular | 6.2.1.- | - | -
MNXR63945_i | H(+) + diphosphate(3-) + GTP ⇌ H(+) + guanosine 3'-diphosphate 5'-triphosphate + H2O | intracellular | 3.1.7.2 | MetaCyc_GJMX_1475_MONOMER | -
MNXR4373_i: diphosphate phosphohydrolase | H(+) + 2 phosphate ⇌ diphosphate(3-) + H2O | intracellular | 3.6.1.1 | MetaCyc_GJMX_524_MONOMER | -
MNXR14612_i | diphosphate(3-) + RNA ⇌ RNA + ribonucleoside triphosphate | intracellular | 2.7.7.48, 2.7.7.6 | MetaCyc_GJMX_1476_MONOMER or MetaCyc_GJMX_1874_MONOMER or MetaCyc_GJMX_1908_MONOMER or MetaCyc_GJMX_1909_MONOMER | -
MNXR17217_i | RNA + ribonucleoside diphosphate ⇌ RNA + phosphate | intracellular | 2.7.7.56, 2.7.7.8 | MetaCyc_GJMX_1310_MONOMER or MetaCyc_GJMX_647_MONOMER | -
MNXR61660_i | RNA + H2O ⇌ a 3' phosphooligonucleotide + nucleoside 3'-phosphate | intracellular | 3.1.27.1, 3.1.27.5 | MetaCyc_GJMX_1756_MONOMER or MetaCyc_GJMX_387_MONOMER | -
MNXR8314_i: ATP:nucleoside-diphosphate phosphotransferase | H(+) + ATP + ribonucleoside diphosphate ⇌ ribonucleoside triphosphate + ADP | intracellular | 2.7.4.6 | MetaCyc_GJMX_1142_MONOMER | -
MNXR63932_i | H(+) + a 1,2-diacylglycerol-3-phosphate + CTP(3-) ⇌ diphosphate(3-) + a CDP-2,3,4-saturated-diacylglycerol | intracellular | 2.7.7.41 | MetaCyc_GJMX_1857_MONOMER | -
MNXR59141_i: Deoxynucleoside triphosphate:DNA deoxynucleotidyltransferase | 2'-deoxyribonucleoside triphosphate + DNA ⇌ diphosphate(3-) + DNA | intracellular | 2.7.7.31, 2.7.7.49, 2.7.7.7 | MetaCyc_GJMX_197_MONOMER or MetaCyc_GJMX_271_MONOMER or MetaCyc_GJMX_352_MONOMER or MetaCyc_GJMX_596_MONOMER or MetaCyc_GJMX_658_MONOMER or MetaCyc_GJMX_1263_MONOMER or MetaCyc_GJMX_1268_MONOMER or MetaCyc_GJMX_1271_MONOMER or MetaCyc_GJMX_1322_MONOMER or MetaCyc_GJMX_1367_MONOMER | -
MNXR61647_i | H2O + DNA ⇌ a 5'-phospho terminated DNA + a 3'-hydroxy terminated DNA | intracellular | 3.1.21.7 | MetaCyc_GJMX_1503_MONOMER | -
MNXR61646_i | H2O + DNA ⇌ a double stranded DNA with 5'-terminal phosphate | intracellular | 3.1.21.4, 3.1.21.5 | MetaCyc_GJMX_1347_MONOMER or MetaCyc_GJMX_1209_MONOMER or MetaCyc_GJMX_615_MONOMER | -
MNXR36856_i | ATP + DNA ⇌ ADP + a double stranded DNA with 5'-terminal phosphate + phosphate | intracellular | 3.1.21.3 | MetaCyc_GJMX_718_MONOMER | -
MNXR36846_i | DNA ⇌ DNA + a nucleoside monophosphate | intracellular | 3.1.11.2 | MetaCyc_GJMX_85_MONOMER or MetaCyc_GJMX_1640_MONOMER | -
MNXR36848_i | a nucleoside monophosphate ⇌ RNase II degradation substrate mRNA | intracellular | 3.1.13.1 | MetaCyc_GJMX_387_MONOMER or MetaCyc_GJMX_1756_MONOMER | -
MNXR38004_i | a nucleoside monophosphate ⇌ mutated tRNA | intracellular | 3.1.13.1 | MetaCyc_GJMX_1756_MONOMER | -
MNXR37998_i | a tRNA precursor with a 5' extension and a long 3' trailer ⇌ a tRNA precursor with a 5' extension and a short 3' extension + a nucleoside monophosphate | intracellular | 3.1.13.1 | MetaCyc_GJMX_387_MONOMER or MetaCyc_GJMX_1756_MONOMER | -
MNXR37999_i | ribonucleoside diphosphate + a tRNA precursor with a 5' extension ⇌ a tRNA precursor with a 5' extension and a short 3' extension + phosphate | intracellular | 2.7.7.56 | MetaCyc_GJMX_1310_MONOMER | -
MNXR24313_i | a polycistronic tRNA precursor ⇌ a tRNA precursor with a 5' extension and a short 3' extension + a polycistronic tRNA precursor | intracellular | 3.1.26.12 | MetaCyc_GJMX_387_MONOMER or MetaCyc_GJMX_1845_MONOMER | -
MNXR19665_i | a tRNA precursor with a 5' extension and a short 3' extension ⇌ a single-stranded RNA + a tRNA precursor with a short 3' extension | intracellular | 3.1.26.5 | MetaCyc_GJMX_387_MONOMER or MetaCyc_GJMX_268_MONOMER | -
MNXR19661_i | RNase E degradation substrate mRNA ⇌ a single-stranded RNA | intracellular | 3.1.26.12 | MetaCyc_GJMX_387_MONOMER or MetaCyc_GJMX_1845_MONOMER | -
MNXR24321_i | RNase E mRNA processing substrate ⇌ RNase E processing product mRNA + a single-stranded RNA | intracellular | 3.1.26.12 | MetaCyc_GJMX_387_MONOMER or MetaCyc_GJMX_1845_MONOMER | -
MNXR24322_i | 5S rRNA + 2 a single-stranded RNA ⇌ 9S rRNA | intracellular | 3.1.26.12 | MetaCyc_GJMX_387_MONOMER or MetaCyc_GJMX_1845_MONOMER | -
MNXR24323_i | RNase G degradation substrate mRNA ⇌ 2 a single-stranded RNA | intracellular | 3.1.26.12 | MetaCyc_GJMX_387_MONOMER or MetaCyc_GJMX_1845_MONOMER | -
MNXR24308_i | a tRNA precursor with a 5' extension ⇌ a single-stranded RNA + an uncharged tRNA | intracellular | 3.1.26.5 | MetaCyc_GJMX_387_MONOMER or MetaCyc_GJMX_268_MONOMER | -
MNXR19663_i | RNase III mRNA processing substrate ⇌ RNase III processing product mRNA + 2 a single-stranded RNA | intracellular | 3.1.26.3 | MetaCyc_GJMX_387_MONOMER or MetaCyc_GJMX_573_MONOMER | -
MNXR38000_i | ribonucleoside diphosphate + an uncharged tRNA ⇌ a tRNA precursor with a short 3' extension + phosphate | intracellular | 2.7.7.56 | MetaCyc_GJMX_1310_MONOMER | -
MNXR38002_i | a tRNA precursor with a short 3' extension ⇌ an uncharged tRNA + a nucleoside monophosphate | intracellular | 3.1.13.5 | - | -
MNXR37944_i | a tRNA precursor with a 5' extension and a long 3' trailer ⇌ a tRNA precursor with a 5' extension + a nucleoside monophosphate | intracellular | 3.1.13.1 | MetaCyc_GJMX_1756_MONOMER | -
MNXR38001_i | a tRNA precursor with a 5' extension and a short 3' extension ⇌ a tRNA precursor with a 5' extension + a nucleoside monophosphate | intracellular | 3.1.13.5 | - | -
MNXR61637_i | H2O + single-stranded DNA ⇌ a single-stranded oligodeoxyribonucleotide + a nucleoside monophosphate | intracellular | 3.1.11.6 | MetaCyc_GJMX_1192_MONOMER or MetaCyc_GJMX_1776_MONOMER | -
RXN0-7023 | RNase R degradation substrate RNA: + H2O ⇌ a nucleoside monophosphate + a diribonucleotide: | intracellular | - | MetaCyc_GJMX_1015_MONOMER | -
MNXR61639_i | H2O + oligonucleotide ⇌ a nucleoside monophosphate | intracellular | 3.1.13.3 | MetaCyc_GJMX_306_MONOMER | -
MNXR61655_i | H2O + a RNA-DNA hybrid ⇌ DNA + a nucleoside monophosphate | intracellular | 3.1.26.4 | MetaCyc_GJMX_1436_MONOMER or MetaCyc_GJMX_1849_MONOMER | -
MNXR36914_i | DNA + 2,6-diamino-5-formamido-4-hydroxypyrimidine ⇌ a DNA containing ring-opened 7-methylguanine + H2O | intracellular | 3.2.2.23 | MetaCyc_GJMX_1130_MONOMER | -
MNXR24306_i | a polycistronic tRNA precursor ⇌ a polycistronic tRNA precursor + a tRNA precursor with a 5' extension and a long 3' trailer | intracellular | 3.1.26.12 | MetaCyc_GJMX_387_MONOMER or MetaCyc_GJMX_1845_MONOMER | -
RXN66-483 | a 2-methyl branched 2,3,4-saturated fatty acid: + CoA + ATP ⇌ a 2-methyl branched 2,3,4-saturated fatty acyl-CoA: + diphosphate(3-) + AMP | intracellular | - | MetaCyc_GJMX_1112_MONOMER or MetaCyc_GJMX_1353_MONOMER | -
MNXR2015_i | diphosphate(3-) + AMP + linoleoyl-CoA(4-) ⇌ CoA + linoleate + ATP | intracellular | 6.2.1.3 | MetaCyc_GJMX_1112_MONOMER or MetaCyc_GJMX_1353_MONOMER | -
MNXR64141_i | diphosphate(3-) + AMP + a 3-methyl-branched 2,3,4-saturated fatty acyl-CoA ⇌ CoA + ATP + a 3-methyl-branched 2,3,4-saturated fatty acid | intracellular | 6.2.1.- | MetaCyc_GJMX_1112_MONOMER or MetaCyc_GJMX_1353_MONOMER | -
MNXR22988_i | diphosphate(3-) + AMP + acyl-CoA ⇌ CoA + ATP + oleate | intracellular | 6.2.1.3 | MetaCyc_GJMX_1112_MONOMER or MetaCyc_GJMX_1353_MONOMER | -
MNXR22237_i | H2O + an all-trans-retinyl ester ⇌ oleate + all-trans-retinol | intracellular | 3.1.1.1 | MetaCyc_GJMX_1140_MONOMER | -
MNXR2010_i | diphosphate(3-) + AMP + oleoyl-CoA(4-) ⇌ CoA + ATP + oleate | intracellular | 6.2.1.3 | MetaCyc_GJMX_1112_MONOMER or MetaCyc_GJMX_1353_MONOMER | -
MNXR22341_i | diphosphate(3-) + AMP + 3-[(3aS,4S,7aS)-7a-methyl-1,5-dioxo-octahydro-1H-inden-4-yl]propanoyl-CoA ⇌ CoA + ATP + 9,17-dioxo-1,2,3,4,10,19-hexanorandrostan-5-oate | intracellular | 6.2.1.3 | MetaCyc_GJMX_1112_MONOMER or MetaCyc_GJMX_1353_MONOMER | -
MNXR55347_i | diphosphate(3-) + AMP + α-linolenoyl-CoA ⇌ CoA + ATP + alpha-linolenate | intracellular | 6.2.1.3 | MetaCyc_GJMX_1112_MONOMER or MetaCyc_GJMX_1353_MONOMER | -
MNXR62670_i | 2 H(+) + 3-oxocholest-4-en-26-oate + CoA + ATP ⇌ diphosphate(3-) + AMP + 3-oxocholest-4-en-26-oyl-CoA | intracellular | 6.2.1.3 | MetaCyc_GJMX_1112_MONOMER or MetaCyc_GJMX_1353_MONOMER | -
MNXR62726_i | diphosphate(3-) + AMP + eicosapentaenoyl-CoA ⇌ CoA + all-cis-5,8,11,14,17-icosapentaenoate + ATP | intracellular | 6.2.1.3 | MetaCyc_GJMX_1112_MONOMER or MetaCyc_GJMX_1353_MONOMER | -
MNXR1994_i | caprate + CoA + ATP ⇌ diphosphate(3-) + AMP + decanoyl-CoA | intracellular | 6.2.1.3 | - | -
MNXR2041_i | diphosphate(3-) + AMP + octanoyl-CoA(4-) ⇌ CoA + ATP + octanoate | intracellular | 6.2.1.2, 6.2.1.3 | - | -
RXN66-484 | pristanate + CoA + ATP ⇌ pristanoyl-CoA + diphosphate(3-) + AMP | intracellular | - | - | -
MNXR55353_i | diphosphate(3-) + (Z)-15-tetracosenoyl-CoA + AMP ⇌ CoA + ATP + nervonate | intracellular | 6.2.1.3 | MetaCyc_GJMX_1112_MONOMER or MetaCyc_GJMX_1353_MONOMER | -
MNXR18591_i: R09093 | (6R)-5,10-methylenetetrahydrofolate + H2O ⇌ formaldehyde + (6S)-5,6,7,8-tetrahydrofolate | intracellular | - | - | -
MNXR4427_i: methanol:hydrogen-peroxide oxidoreductase | 2 H2O + formaldehyde ⇌ methanol + hydrogen peroxide | intracellular | 1.11.1.21, 1.11.1.6, 1.11.1.7 | NMO_1822 | -
MNXR21002_i | H(+) + methanol + indole-3-acetate ⇌ methyl indole-3-acetate + H2O | intracellular | 3.1.1.1 | MetaCyc_GJMX_1140_MONOMER | -
MNXR62209_i | H2O + methyl (-)-jasmonate ⇌ H(+) + methanol + jasmonate | intracellular | 3.1.1.1 | MetaCyc_GJMX_1140_MONOMER | -
MNXR24752_i | H(+) + methanol + salicylate ⇌ methyl salicylate + H2O | intracellular | 3.1.1.1 | MetaCyc_GJMX_1140_MONOMER | -
MNXR62026_i | (6S)-5,6,7,8-tetrahydrofolate + N-formylmethionyl-tRNA(fMet) ⇌ 10-formyltetrahydrofolate(2-) + L-methionyl-tRNA(fMet) | intracellular | 2.1.2.9 | MetaCyc_GJMX_1933_MONOMER | -
MNXR62024_i | H(+) + isobutyryl-CoA + FAD ⇌ H(+) + FADH2 + methylacrylyl-CoA | intracellular | 1.3.8.- | - | -
MNXR62029_i | H2O + methylacrylyl-CoA ⇌ 3-hydroxy-2-methylpropanoyl-CoA(4-) | intracellular | 4.2.1.17 | - | -
MNXR5724_i: 3-Hydroxy-2-methylpropanoyl-CoA hydrolase | H(+) + CoA + 3-hydroxy-2-isobutyrate ⇌ 3-hydroxy-2-methylpropanoyl-CoA(4-) + H2O | intracellular | 3.1.2.4 | - | -
MNXR20332_i | a cis-3-enoyl-CoA ⇌ a trans-2-enoyl-CoA | intracellular | 5.3.3.8 | - | -
MNXR61879_i | H(+) + CoA + N(2)-(3-carboxylatopropionyl)-L-arginine(1-) ⇌ L-argininium(1+) + succinyl-CoA | intracellular | 2.3.1.109 | - | -
MNXR61606_i | 2-oxoglutarate + aromatic amino acid ⇌ L-glutamate + an aromatic oxo-acid | intracellular | 2.6.1.57 | MetaCyc_GJMX_1494_MONOMER | -
MNXR37110_i | ATP + an N10-formyl-tetrahydrofolate + L-glutamate ⇌ ADP + an N10-formyl-tetrahydrofolate + phosphate | intracellular | 6.3.2.17 | MetaCyc_GJMX_582_MONOMER | -
MNXR22733_i | 5,10-methenyl-tetrahydropteroyl-[γ-Glu](n) + H2O ⇌ an N10-formyl-tetrahydrofolate | intracellular | 3.5.4.9 | MetaCyc_GJMX_90_MONOMER | -
MNXR37935_i | a 5,10-methylene-tetrahydrofolate + ATP + L-glutamate ⇌ a 5,10-methylene-tetrahydrofolate + ADP + phosphate | intracellular | 6.3.2.17 | MetaCyc_GJMX_582_MONOMER | -
MNXR63001_i | L-glutamate + N-acetylglutaminylglutamine amide ⇌ L-glutamine zwitterion + N-acetylglutaminylglutamine | intracellular | - | MetaCyc_GJMX_366_MONOMER | -
MNXR63000_i | H(+) + CoA + H2O + N-acetylglutaminylglutamine ⇌ acetyl-CoA(4-) + 2 L-glutamine zwitterion | intracellular | - | - | -
MNXR61851_i | CoA + acetoacetyl-CoA ⇌ 2 acetyl-CoA(4-) | intracellular | 2.3.1.9 | - | -
MNXR22346_i | H2O + 3-[(3aS,4S,5R,7aS)-5-hydroxy-7a-methyl-1-oxo-octahydro-1H-inden-4-yl]-3-oxopropanoyl-CoA ⇌ H(+) + 3-[(3aS,4S,5R,7aS)-5-hydroxy-7a-methyl-1-oxo-octahydro-1H-indene-4-carboxylate + acetyl-CoA(4-) | intracellular | 3.1.2.- | - | -
MNXR61995_i | CoA + 3-oxo-fatty acyl-CoA(4-) ⇌ acetyl-CoA(4-) + a 2,3,4-saturated fatty acyl CoA | intracellular | 2.3.1.16 | - | -
MNXR444_i | H2O + cis-aconitate(3-) ⇌ D-threo-isocitrate(3-) | intracellular | 4.2.1.3 | MetaCyc_GJMX_1371_MONOMER or MetaCyc_GJMX_1603_MONOMER | -
RXN-14047 | citrate ⇌ D-threo-isocitrate(3-) | intracellular | - | MetaCyc_GJMX_1371_MONOMER or MetaCyc_GJMX_1603_MONOMER | -
MNXR59168_i: S-adenosyl-L-methionine:tRNA 5-methylaminomethyl-2-thiouridine methyltransferase | H(+) + S-adenosyl-L-homocysteine + tRNA containing 5-methylaminomethyl-2-thiouridylate ⇌ S-adenosyl-L-methionine + a tRNA containing 5-aminomethyl-2-thiouridine | intracellular | 2.1.1.61 | MetaCyc_GJMX_1354_MONOMER | -
MNXR61914_i | 2 H2O + 4 ferricytochrome c ⇌ 4 a reduced c-type cytochrome + dioxygen | intracellular | 1.9.3.1 | MetaCyc_GJMX_1535_MONOMER or MetaCyc_GJMX_1536_MONOMER or MetaCyc_GJMX_1537_MONOMER | -
MNXR63083_i | 3 H(+) + a reduced c-type cytochrome + nitric oxide ⇌ ferricytochrome c + hydroxylamine | intracellular | 1.7.2.- | - | -